Glutathione in an organism or community that the file does not name
Subsystem of tpj13081 (desmondlun/MOST), a genome-scale metabolic model of an organism or community that the file does not name. It holds 7 reactions.

- Hydrogen peroxide + 2 glutathione => 2 H2O + glutathione disulfide in the mitochondrion. GSSG_M, no gene assigned.
- Cysteine + Glutamate + ATP => ADP + Phosphate + glutamylcysteine in the mitochondrion. GCLC, no gene assigned.
- Hydrogen peroxide + 2 glutathione => 2 H2O + glutathione disulfide in the cytosol. GSSG_C, no gene assigned.
- glutathione disulfide + NADPH => NADP+ + glutathione in the cytosol. glutathione reductase, no gene assigned.
- glutathione + H2O <=> Glutamate + cysgly in the cytosol. GGT, no gene assigned.
- cysgly + H2O => Cysteine + glycine in the cytosol. ANPEP, no gene assigned.
- glycine + glutamylcysteine + ATP => ADP + Phosphate + glutathione in the cytosol. GSHB, no gene assigned.